Exchange and demand reactions in an organism or community that the file does not name
Subsystem of iEcHS_1320 (pascalaldo/bigg_models_data), a genome-scale metabolic model of an organism or community that the file does not name. It holds 343 reactions.

Boundary reactions, cytosol, leaves the system: p-Cresol; 5'-deoxyribose; Aminoacetaldehyde; S-Adenosyl-4-methylthio-2-oxobutanoate; (2R,4S)-2-methyl-2,3,3,4-tetrahydroxytetrahydrofuran; Oxamate.

Boundary reactions, extracellular space, leaves the system: (R)-Propane-1,2-diol; (S)-Propane-1,2-diol; 1,4-alpha-D-glucan; 1,5-Diaminopentane; 2',3'-Cyclic AMP; 2',3'-Cyclic CMP; 2',3'-Cyclic GMP; 2',3'-Cyclic UMP; 2,3-diaminopropionate; meso-2,6-Diaminoheptanedioate; 2-Dehydro-3-deoxy-D-gluconate; 3,4-Dihydroxyphenylacetaldehyde; 3'-AMP; 3'-cmp; 3'-GMP; 3-hydroxycinnamic acid; 3-Hydroxypropanoate; 3-(3-hydroxy-phenyl)propionate; 3'-UMP; 4-Aminobutanoate; 4-Hydroxyphenylacetaldehyde; 5-Dehydro-D-gluconate; 5-Methylthio-D-ribose; L-alanine-D-glutamate; L-alanine-D-glutamate-meso-2,6-diaminoheptanedioate; L-alanine-D-glutamate-meso-2,6-diaminoheptanedioate-D-alanine; L-alanine-L-glutamate; Acetate; Acetoacetate; Acetaldehyde; N-Acetyl-D-galactosamine; N-Acetyl-D-galactosamine 1-phosphate; N-Acetyl-D-glucosamine; N-Acetyl-D-glucosamine 1-phosphate; N-Acetyl-D-mannosamine; N-Acetylmuramate; N-Acetylneuraminate; 4-Amino-4-deoxy-L-arabinose modified core oligosaccharide lipid A; O-Acetyl-L-serine; Adenine; Adenosine; Adenosylcobalamin; silver; Agmatine; 2-Oxoglutarate; beta-Alanine; D-Alanine; L-Alanine; D-Alanyl-D-alanine; D-Allose; Allantoin; AMP; N-Acetyl-D-glucosamine(anhydrous)N-Acetylmuramic acid; L-Arabinose; Arbutin; aerobactin minus Fe3; Aerobactin; L-Arginine; L-Ascorbate; L-Asparagine; arsenite; L-Aspartate; Biotin; Butyrate (n-C4:0); butanesulfonate; Cobinamide; Cadmium; Cys-Gly; Choline; N,N'-diacetylchitobiose; Citrate; Chloramphenicol; CMP; core oligosaccharide lipid A; core oligosaccharide lipid A diphosphate; coprogen; coprogen unloaded (no Fe(III)); L-Carnitine; D-Carnitine; Cytosine; Cu+; Hydrogen cyanide; Cyanate; D-Cysteine; L-Cysteine; Cytidine; Deoxyadenosine; dAMP; Decanoate (n-C10:0); dCMP; Deoxycytidine; Dodecanoate (n-C12:0); dGMP; Deoxyguanosine; Dihydroxyacetone; dIMP; Deoxyinosine; Dimethyl sulfide; Dimethyl sulfoxide; Dopamine; doxorubicin; dTMP; dUMP; Deoxyuridine; (enterobacterial common antigen)x4 core oligosaccharide lipid A; phosphoethanolamine KDO(2)-lipid (A); Enterochelin; Ethanolamine; ethanesulfonate; Ethanol; D-Fructose 6-phosphate; Formaldehyde; Fe(III)dicitrate; ferric 2,3-dihydroxybenzoylserine; Fe(III)hydroxamate; Fe(III)hydoxamate, unloaded; Ferrichrome; Ferrichrome minus Fe(III); Fe-enterobactin; ferroxamine; ferroxamine minus Fe(3); Formate; D-Fructose; fructoselysine; D-Fructuronate; L-Fucose; Fumarate; fusidic acid; D-Glucose 1-phosphate; sn-Glycero-3-phosphocholine; sn-Glycero-3-phosphoethanolamine; Glycerophosphoglycerol; sn-Glycero-3-phospho-1-inositol; Glycerophosphoserine; D-Glucose 6-phosphate; D-Galactose; beta D-Galactose; alpha-D-Galactose 1-phosphate; D-Galactarate; D-Galactonate; L-Galactonate; Galactitol; D-Galacturonate; D-Glucosamine; D-Glucosamine 6-phosphate; gamma-butyrobetaine; GDP; D-Gluconate; D-Glucarate; D-Glucuronate.

Boundary reactions, extracellular space, leaves the system: D-Glucuronate 1-phosphate; L-Glutamine; L-Glutamate; Glycine; D-Glyceraldehyde; Glycine betaine; Glycerol; (R)-Glycerate; Glycerol 2-phosphate; Glycerol 3-phosphate; Glycolate; GMP; Guanosine; Oxidized glutathione; Reduced glutathione; GTP; Guanine; H2; Hydrogen peroxide; Hydrogen sulfide; hepta-acylated core oligosaccharide lipid A (E. coli); hepta-acylated KDO(2)-lipid (A); Hexadecanoate (n-C16:0); Hexadecenoate (n-C16:1); Hg2+; L-Histidine; L-Homoserine; Hexanoate (n-C6:0); Hypoxanthine; L-Idonate; L-Isoleucine; IMP; Indole; myo-Inositol; Inosine; Isethionic acid; KDO(2)-lipid IV(A); D-Lactate; L-Lactate; Lactose; L-Leucine; KDO(2)-lipid (A); cold adapted KDO(2)-lipid (A); Lipoate; L-Lysine; L-Lyxose; D-Malate; L-Malate; Maltose; Maltohexaose; Maltopentaose; Maltotriose; Maltotetraose; D-Mannose; D-Mannose 6-phosphate; 2(alpha-D-Mannosyl)-D-glycerate; Melibiose; Methanol; D-Methionine; L-Methionine; L-methionine-R-sulfoxide; L-Methionine Sulfoxide; minocycline; myo-Inositol hexakisphosphate; S-Methyl-L-methionine; D-Mannitol; methanesulfonate; Nitrous oxide; Nicotinate; NMN; Nitric oxide; Nitrite; Nitrate; novobiocin; (O16 antigen)x4 core oligosaccharide lipid A; Superoxide anion; octadecanoate (n-C18:0); octadecenoate (n-C18:1); octanoate (n-C8:0); Ornithine; Orotate; Phenylacetaldehyde; Phenethylamine; L-Phenylalanine; Protoheme; (R)-Pantothenate; Propionate (n-C3:0); Propanal; Phenylpropanoate; Phosphonate; L-Proline; L-Prolinylglycine; psicoselysine; O-Phospho-L-serine; Putrescine; Pyridoxamine; Pyridoxal; Pyridoxine; Pyruvate; Quinate; alpha-D-Ribose 5-phosphate; rifampin; D-Ribose; L-Rhamnose; D-Sorbitol; D-Serine; L-Serine; Shikimate; sulfur dioxide; Sulfite; Spermidine; Succinate; Sucrose; sulfoacetate; D-tartrate; L-tartrate; Taurine; Thiocyanate; Thiamin; L-Threonine; L-Threonine O-3-phosphate; Thymine; Thymidine; trimethylamine; Trimethylamine N-oxide; Trehalose; L-Tryptophan; Thiosulfate; tetradecanoate (n-C14:0); tetradecenoate (n-C14:1); tetracycline; Tyramine; L-Tyrosine; Phosphotyrosine; UDP-N-acetyl-D-glucosamine; UDP-N-acetyl-D-galactosamine; UDPglucose; UDPgalactose; UDP-D-glucuronate; UMP; Uracil; Urea; Uridine; L-Valine; Xanthine; Xanthosine 5'-phosphate; Xanthosine; D-Xylose; L-Xylulose; 3 Hydroxyphenylacetic acid.

Boundary reactions, extracellular space, leaves the system: 3 Nitrotyramine; 6 Aminopenicillanic acid; 4 Hydroxyphenylacetic acid; Penicillin G; Phenylacetic acid; Salicin; D Galactosamine; Raffinose; O6 antigen x4 core oligosaccharide lipid A; D-Arabinose; 4-Hydroxyphenylacetate.

Boundary reactions, extracellular space, both ways: Calcium; Cob(I)alamin; Chloride; CO2; Co2+; Cu2+; Fe2+; Fe3+; D-Glucose; H+; H2O; potassium; magnesium; Mn2+; Molybdate; Sodium; Ammonium; nickel; O2; Phosphate; Selenate; selenite; Sulfate; tungstate; Zinc.

Boundary reactions, periplasm, leaves the system: 2 3 2'3' Tetrakis beta hydroxymyristoyl D glucosaminyl 1 6 beta D glucosamine 1 4' bisphosphate.